# Biosynthesis of nucleotide sugars - Lysinibacillus sp. SGAir0095
KEGG pathway lyg01250
Organism: Lysinibacillus sp. SGAir0095 (Prokaryotes > Bacteria > Bacilli > Lysinibacillus)
Derived from the reference map by orthology, which does not show that the pathway is active here.
Class: Pathway map

UDP-MurNAc biosynthesis, Fru-6P => UDP-MurNAc (module M00995, complete in this genome)
1) D-Fructose 6-phosphate => D-Glucosamine 6-phosphate. L-Glutamine + D-Fructose 6-phosphate <=> L-Glutamate + D-Glucosamine 6-phosphate (R00768, EC 2.6.1.16). Catalysed by glutamine---fructose-6-phosphate transaminase (isomerizing): glmS (C1N55_19290).
2) D-Glucosamine 6-phosphate => alpha-D-Glucosamine 1-phosphate. alpha-D-Glucosamine 1-phosphate <=> D-Glucosamine 6-phosphate (R02060, EC 5.4.2.10). Catalysed by phosphoglucosamine mutase: C1N55_19300.
3) alpha-D-Glucosamine 1-phosphate => N-Acetyl-alpha-D-glucosamine 1-phosphate. Acetyl-CoA + alpha-D-Glucosamine 1-phosphate <=> CoA + N-Acetyl-alpha-D-glucosamine 1-phosphate (R05332, EC 2.3.1.157). Catalysed by bifunctional UDP-N-acetylglucosamine pyrophosphorylase / glucosamine-1-phosphate N-acetyltransferase: glmU (C1N55_00405).
4) N-Acetyl-alpha-D-glucosamine 1-phosphate => UDP-N-acetyl-alpha-D-glucosamine. UTP + N-Acetyl-alpha-D-glucosamine 1-phosphate <=> Diphosphate + UDP-N-acetyl-alpha-D-glucosamine (R00416, EC 2.7.7.23). Catalysed by bifunctional UDP-N-acetylglucosamine pyrophosphorylase / glucosamine-1-phosphate N-acetyltransferase: glmU.
5) UDP-N-acetyl-alpha-D-glucosamine => UDP-N-acetyl-3-(1-carboxyvinyl)-D-glucosamine. Phosphoenolpyruvate + UDP-N-acetyl-alpha-D-glucosamine <=> UDP-N-acetyl-3-(1-carboxyvinyl)-D-glucosamine + Orthophosphate (R00660, EC 2.5.1.7). Catalysed by UDP-N-acetylglucosamine 1-carboxyvinyltransferase: C1N55_04190, murA (C1N55_04325).
6) UDP-N-acetyl-3-(1-carboxyvinyl)-D-glucosamine => UDP-N-acetylmuramate. UDP-N-acetylmuramate + NAD+ <=> UDP-N-acetyl-3-(1-carboxyvinyl)-D-glucosamine + NADH + H+ (R03191, EC 1.3.1.98). Catalysed by UDP-N-acetylmuramate dehydrogenase: murB (C1N55_18590). Alternatively: UDP-N-acetylmuramate + NADP+ <=> UDP-N-acetyl-3-(1-carboxyvinyl)-D-glucosamine + NADPH + H+ (R03192, EC 1.3.1.98). Catalysed by UDP-N-acetylmuramate dehydrogenase: murB.

UDP-ManNAcA biosynthesis, UDP-GlcNAc => UDP-ManNAcA (module M01014, complete in this genome)
1) UDP-N-acetyl-alpha-D-glucosamine <=> UDP-N-acetyl-D-mannosamine (R00420, EC 5.1.3.14). Catalysed by UDP-N-acetylglucosamine 2-epimerase (non-hydrolysing): C1N55_04270.
2) UDP-N-acetyl-D-mannosamine => UDP-N-acetyl-D-mannosaminouronate. UDP-N-acetyl-D-mannosamine + 2 NAD+ + H2O <=> UDP-N-acetyl-D-mannosaminouronate + 2 NADH + 2 H+ (R03317, EC 1.1.1.336). Catalysed by UDP-N-acetyl-D-mannosaminuronic acid dehydrogenase: C1N55_04405.

UDP-Glc biosynthesis, Glc => UDP-Glc (module M00549, partly present)
1) alpha-D-Glucose => alpha-D-Glucose 6-phosphate. Reaction R01786 or R02189. No gene is listed for this step.
2) alpha-D-Glucose 6-phosphate => D-Glucose 1-phosphate. D-Glucose 1-phosphate <=> alpha-D-Glucose 6-phosphate (R00959, EC 5.4.2.2). Catalysed by phosphoglucomutase: C1N55_06765.
3) D-Glucose 1-phosphate => UDP-glucose. UTP + D-Glucose 1-phosphate <=> Diphosphate + UDP-glucose (R00289, EC 2.7.7.9). Catalysed by UTP--glucose-1-phosphate uridylyltransferase: galU (C1N55_06690).

dTDP-L-olivose biosynthesis (module M00801, partly present)
1) dTDP-4-oxo-6-deoxy-D-glucose => dTDP-3,4-dioxo-2,6-dideoxy-D-glucose. dTDP-4-oxo-6-deoxy-D-glucose <=> dTDP-3,4-dioxo-2,6-dideoxy-D-glucose + H2O (R05518, EC 4.2.1.159). Catalysed by dTDP-4-dehydro-6-deoxy-alpha-D-glucopyranose 2,3-dehydratase: C1N55_04675.
2) dTDP-3,4-dioxo-2,6-dideoxy-D-glucose => dTDP-4-oxo-2,6-dideoxy-D-glucose. dTDP-3,4-dioxo-2,6-dideoxy-D-glucose + NADPH + H+ <=> dTDP-4-oxo-2,6-dideoxy-D-glucose + NADP+ (R05526, EC 1.1.1.384). Catalysed by dTDP-3,4-didehydro-2,6-dideoxy-alpha-D-glucose 3-reductase: C1N55_04680.
3) dTDP-4-oxo-2,6-dideoxy-D-glucose => dTDP-4-oxo-2,6-dideoxy-L-mannose. Reaction R08597. No gene is listed for this step.
4) dTDP-4-oxo-2,6-dideoxy-L-mannose => dTDP-L-olivose. Reaction R06434. No gene is listed for this step.

dTDP-L-Rha biosynthesis, Glc-1P => dTDP-L-Rha (module M00793, partly present)
1) D-Glucose 1-phosphate => dTDP-glucose. dTTP + D-Glucose 1-phosphate <=> Diphosphate + dTDP-glucose (R02328, EC 2.7.7.24). Catalysed by glucose-1-phosphate thymidylyltransferase: rfbA (C1N55_04670).
2) dTDP-glucose => dTDP-4-oxo-6-deoxy-D-glucose. dTDP-glucose <=> dTDP-4-oxo-6-deoxy-D-glucose + H2O (R06513, EC 4.2.1.46). Catalysed by dTDP-glucose 4,6-dehydratase: rfbB (C1N55_04690).
3) dTDP-4-oxo-6-deoxy-D-glucose => dTDP-4-dehydro-beta-L-rhamnose. Reaction R06514. No gene is listed for this step.
4) dTDP-4-dehydro-beta-L-rhamnose => dTDP-L-rhamnose. Reaction R02777. No gene is listed for this step.

Further reactions
- UDP-N-acetyl-alpha-D-glucosamine => UDP-2-acetamido-2,6-dideoxy-beta-L-arabino-hexos-4-ulose. UDP-N-acetyl-alpha-D-glucosamine <=> UDP-2-acetamido-2,6-dideoxy-beta-L-arabino-hexos-4-ulose + H2O (R09697, EC 4.2.1.115). Catalysed by UDP-N-acetylglucosamine 4,6-dehydratase: pseB (C1N55_04665).
- UDP-N-acetyl-alpha-D-glucosamine => UDP-2-acetamido-4-dehydro-2,6-dideoxyglucose. UDP-N-acetyl-alpha-D-glucosamine <=> UDP-2-acetamido-4-dehydro-2,6-dideoxyglucose + H2O (R10266, EC 4.2.1.135). Catalysed by UDP-N-acetylglucosamine 4,6-dehydratase: C1N55_06680.
- UDP-2,4-bis(acetamido)-2,4,6-trideoxy-beta-L-altropyranose => 2,4-Bis(acetamido)-2,4,6-trideoxy-beta-L-altropyranose. UDP-2,4-bis(acetamido)-2,4,6-trideoxy-beta-L-altropyranose + H2O <=> 2,4-Bis(acetamido)-2,4,6-trideoxy-beta-L-altropyranose + UDP (R09834, EC 3.6.1.57). Catalysed by UDP-2,4-diacetamido-2,4,6-trideoxy-beta-L-altropyranose hydrolase: pseG (C1N55_04760).
- D-glycero-beta-D-manno-Heptose 1,7-bisphosphate => D-glycero-beta-D-manno-Heptose 1-phosphate. D-glycero-beta-D-manno-Heptose 1,7-bisphosphate + H2O <=> D-glycero-beta-D-manno-Heptose 1-phosphate + Orthophosphate (R05647, EC 3.1.3.82). Catalysed by D-glycero-D-manno-heptose 1,7-bisphosphate phosphatase: C1N55_11220.
- UDP-N-acetyl-alpha-D-glucosamine => UDP-N-acetyl-2-amino-2-deoxy-D-glucuronate. UDP-N-acetyl-alpha-D-glucosamine + 2 NAD+ + H2O <=> UDP-N-acetyl-2-amino-2-deoxy-D-glucuronate + 2 NADH + 2 H+ (R00421, EC 1.1.1.136). Catalysed by UDP-N-acetyl-D-glucosamine dehydrogenase: C1N55_07255, C1N55_20160.
- UDP-N-acetyl-2-amino-2-deoxy-D-glucuronate => UDP-2-acetamido-2-deoxy-alpha-D-ribo-hex-3-uluronate. UDP-N-acetyl-2-amino-2-deoxy-D-glucuronate + NAD+ <=> UDP-2-acetamido-2-deoxy-alpha-D-ribo-hex-3-uluronate + NADH + H+ (R10140, EC 1.1.1.335). Catalysed by UDP-N-acetyl-2-amino-2-deoxyglucuronate dehydrogenase: C1N55_07270.
- D-glycero-alpha-D-manno-Heptose 1,7-bisphosphate => D-glycero-alpha-D-manno-Heptose 1-phosphate. D-glycero-alpha-D-manno-Heptose 1,7-bisphosphate + H2O <=> D-glycero-alpha-D-manno-Heptose 1-phosphate + Orthophosphate (R09771, EC 3.1.3.83). Catalysed by D-glycero-D-manno-heptose 1,7-bisphosphate phosphatase: C1N55_11220.
- UDP-glucose <=> UDP-alpha-D-galactose (R00291, EC 5.1.3.2). Catalysed by UDP-glucose 4-epimerase: galE (C1N55_06730), C1N55_20165, C1N55_20190.
- alpha-D-Glucose 6-phosphate <=> D-Fructose 6-phosphate (R13199, EC 5.3.1.9). Catalysed by glucose-6-phosphate isomerase: C1N55_04785, C1N55_06685.
- D-Fructose => D-Fructose 6-phosphate. ATP + D-Fructose <=> ADP + D-Fructose 6-phosphate (R00760, EC 2.7.1.4). Catalysed by fructokinase: C1N55_00715, C1N55_00920.

Modules complete in this genome
- UDP-GlcNAc biosynthesis, prokaryotes, Fru-6P => UDP-GlcNAc (M00909)
- UDP-MurNAc biosynthesis, Fru-6P => UDP-MurNAc (M00995)
- UDP-ManNAcA biosynthesis, UDP-GlcNAc => UDP-ManNAcA (M01014)
